Scybalousia_sp900543675_corn_gapFilled_adapted (ParkinsonLab/Chicken_microbiome): formaldehyde assimilation II (assimilatory RuMP Cycle)
Organism: an organism or community that the file does not name
13 reactions and 2 genes.
The model file names no subsystems; reactions are grouped by the subsystem or pathway that their identifiers have in BiGG, VMH, KEGG or MetaCyc, so a group may be only a fragment of its pathway.

reaction | equation | compartment | EC | gene rule | PMID
D-fructose-1,6-bisphosphate D-glyceraldehyde-3-phosphate-lyase (glycerone-phosphate-forming) | D-fructose-1,6-bisphosphate <=> Glyceraldehyde3-phosphate + Glycerone-phosphate | cytosol | 4.1.2.13, 4.1.2.7 | k141_491_3360_4187 | -
Sedoheptulose 1,7-bisphosphate D-glyceraldehyde-3-phosphate-lyase | Sedoheptulose 1,7-bisphosphate <=> D-Erythrose4-phosphate + Glycerone-phosphate | cytosol | 4.1.2.13, 4.1.2.7 | k141_491_3360_4187 | -
D-Fructose 1-phosphate D-glyceraldehyde-3-phosphate-lyase | D-fructose-1-phosphate <=> Glycerone-phosphate + D-Glyceraldehyde | cytosol | 4.1.2.13, 4.1.2.7 | k141_491_3360_4187 | -
beta-D-fructose-1,6-bisphosphate D-glyceraldehyde-3-phosphate-lyase (glycerone-phosphate-forming) | 1,6-di-O-phosphonato-beta-D-fructofuranose <=> Glyceraldehyde3-phosphate + Glycerone-phosphate | cytosol | 4.1.2.13, 4.1.2.7 | k141_491_3360_4187 | -
D-Fructose 6-phosphate:D-glyceraldehyde-3-phosphate glycolaldehyde transferase | D-fructose-6-phosphate + Glyceraldehyde3-phosphate <=> D-Xylulose5-phosphate + D-Erythrose4-phosphate | cytosol | 2.2.1.1 | k141_424_5701_3752 | -
Sedoheptulose-7-phosphate:D-glyceraldehyde-3-phosphate glycolaldehyde transferase | Glyceraldehyde3-phosphate + Sedoheptulose7-phosphate <=> ribose-5-phosphate + D-Xylulose5-phosphate | cytosol | 2.2.1.1 | k141_424_5701_3752 | -
sedoheptulose-7-phosphate:D-glyceraldehyde-3-phosphate glycolaldehydetransferase | ribose-5-phosphate + Aminofructose 6-phosphate <=> Sedoheptulose7-phosphate + Iminoerythrose 4-phosphate | cytosol | 2.2.1.1 | k141_424_5701_3752 | -
D-Sedoheptulose-7-phosphate:thiamin diphosphate glycolaldehydetransferase | Sedoheptulose7-phosphate + TPP <=> ribose-5-phosphate + 2-(1,2-Dihydroxyethyl)-TPP | cytosol | 2.2.1.1 | k141_424_5701_3752 | -
D-xylulose-5-phosphate:thiamin diphosphate glycolaldehydetransferase | D-Xylulose5-phosphate + TPP <=> Glyceraldehyde3-phosphate + 2-(1,2-Dihydroxyethyl)-TPP | cytosol | 2.2.1.1 | k141_424_5701_3752 | -
Sedoheptulose-7-phosphate:D-glyceraldehyde-3-phosphate glycolaldehyde transferase | Glyceraldehyde3-phosphate + Sedoheptulose7-phosphate <=> D-Xylulose5-phosphate + alpha-D-Ribose 5-phosphate | cytosol | 2.2.1.1 | k141_424_5701_3752 | -
beta-D-Fructose 6-phosphate:D-glyceraldehyde-3-phosphate glycolaldehyde transferase | Glyceraldehyde3-phosphate + 6-O-phosphonato-beta-D-fructofuranose <=> D-Xylulose5-phosphate + D-Erythrose4-phosphate | cytosol | 2.2.1.1 | k141_424_5701_3752 | -
sedoheptulose-7-phosphate:D-glyceraldehyde-3-phosphate glycolaldehydetransferase | Aminofructose 6-phosphate + alpha-D-Ribose 5-phosphate <=> Sedoheptulose7-phosphate + Iminoerythrose 4-phosphate | cytosol | 2.2.1.1 | k141_424_5701_3752 | -
D-Sedoheptulose-7-phosphate:thiamin diphosphate glycolaldehydetransferase | Sedoheptulose7-phosphate + TPP <=> 2-(1,2-Dihydroxyethyl)-TPP + alpha-D-Ribose 5-phosphate | cytosol | 2.2.1.1 | k141_424_5701_3752 | -

Genes: k141_424_5701_3752, k141_491_3360_4187